AGORA2 Klebsiella pneumoniae hvKP1: Reactions with no subsystem
Organism: Klebsiella pneumoniae hvKP1
6 reactions and 1 gene.

1. bio1
   0.0030965 10-Formyltetrahydrofolate + 0.0030965 2-Demethylmenaquinone 8 + 0.0030965 5-Methyltetrahydrofolate + 0.0030965 acyl carrier protein + 0.025011 Peptidoglycan polymer (n subunits) + 0.0030965 Adenosylcobalamin + 0.42793 L-alanine + 0.0030965 S-Adenosyl-L-methionine + 0.2467 L-arginine + 0.20083 L-asparagine + 0.20083 L-aspartate + 40.1102 ATP + 0.0030965 calcium(2+) + 0.0030965 Chloride + 0.010648 cardiolipin (tetraoctadecanoyl, n-C18:0) + 0.010648 cardiolipin (14-methyl-hexadecanoyl, anteiso-C17) + 0.010648 cardiolipin (15-methyl-hexadecanoyl, iso-C17) + 0.0030965 CoA + 0.0030965 Co2+ + 0.025011 core oligosaccharide lipid A + 0.084104 CTP + 0.0030965 Cu2+ + 0.076147 L-cysteine + 0.013681 dATP + 0.018358 dCTP + 0.018358 dGTP + DNA replication + 0.02504 dTDP-L-rhamnose + 0.013681 dTTP + 0.0030965 FAD + 0.0030965 Fe2+ + 0.0030965 Fe3+ + 0.21909 L-glutamine + 0.21909 L-glutamate + 0.50987 Glycine + 0.0030965 Reduced glutathione + 0.13541 GTP + 35.5403 H2O + 0.079264 L-histidine + 0.2418 L-isoleucine + 0.0030965 potassium + 0.02504 KDO(2)-lipid IV(A) with laurate + 0.37539 L-leucine + 0.28544 L-lysine + 0.1278 L-methionine + 0.0030965 magnesium + 0.0030965 Mn2+ + 0.0030965 Menaquinone 8 + 0.0030965 NAD+ + 0.0030965 NADP+ + 0.010648 phosphatidylethanolamine (dioctadecanoyl, n-C18:0) + 0.010648 Phosphatidylethanolamine (14-methyl-hexadecanoyl, anteiso-C17) + 0.010648 Phosphatidylethanolamine (15-methyl-hexadecanoyl, iso-C17) + 0.010648 Phosphatidylglycerol (dioctadecanoyl, n-C18:0) + 0.010648 Phosphatidylglycerol (14-methyl-hexadecanoyl, anteiso-C17) + 0.010648 Phosphatidylglycerol (15-methyl-hexadecanoyl, iso-C17) + 0.15452 L-phenylalanine + 0.0030965 Protoheme + 0.18435 L-proline + Protein biosynthesis + 0.0030965 Putrescine + 0.0030965 Pyridoxal 5-phosphate + 0.0030965 Ubiquinone-8 + 0.0030965 Riboflavin + RNA transcription + 0.17946 L-serine + 0.0030965 Siroheme + 0.0030965 sulfate + 0.0030965 Spermidine + 0.0030965 5,6,7,8-Tetrahydrofolate + 0.0030965 Thiamine diphosphate + 0.21107 L-threonine + 0.047202 L-tryptophan + 0.12068 L-tyrosine + 0.025011 Undecaprenyl diphosphate + 0.090832 UTP + 0.35223 L-valine + 0.0030965 Zinc → 0.025011 Peptidoglycan polymer (n-1 subunits) + 40 ADP + 0.0030965 apoprotein + Produced biomass + 0.0030965 Cobinamide + 0.0030965 5,6-Dimethylbenzimidazole + 40 H+ + 39.9969 phosphate + 0.4846 Diphosphate  (cytoplasm)

2. L-2-Aminoadipate-6-semialdehyde:NAD(P)+ 6-oxidoreductase
   alpha-Aminoadipoyl-S-acyl enzyme + 2 H+ + NADPH ⇌ L-allysine + Holo-Lys2 + NADP+  (cytoplasm)
   Genes: WP_004211762.1

3. L-2-Aminoadipate-6-semialdehyde:NAD(P)+ 6-oxidoreductase
   L-allysine + H2O + NADP+ → L-2-aminoadipate(1-) + 2 H+ + NADPH  (cytoplasm)
   Genes: WP_004211762.1

4. L-2-Aminoadipate-6-semialdehyde:NAD(P)+ 6-oxidoreductase
   L-2-aminoadipate(1-) + ATP + H+ → L-2-Aminoadipate adenylate + Diphosphate  (cytoplasm)
   Genes: WP_004211762.1

5. L-2-Aminoadipate-6-semialdehyde:NAD(P)+ 6-oxidoreductase
   Holo-Lys2 + L-2-Aminoadipate adenylate → alpha-Aminoadipoyl-S-acyl enzyme + AMP + 2 H+  (cytoplasm)
   Genes: WP_004211762.1

6. L-2-Aminoadipate-6-Semialdehyde:NAD+ 6-Oxidoreductase Lysine Degradation, EC 1.2.1.31
   L-allysine + H2O + NAD+ → L-2-aminoadipate(1-) + 2 H+ + NADH  (cytoplasm)
   Genes: WP_004211762.1